One subsystem of ic_1306 (pascalaldo/bigg_models_data), a genome-scale metabolic model of an organism or community that the file does not name: 52 reactions and 3 genes.

1. O-acetyl-L-serine sulfhydrylase, EC 2.5.1.47
   Thiosulfate + O-Acetyl-L-serine => S-Sulfo-L-cysteine + Acetate  (cytosol)
   Genes: c2955

2. glutathione peroxidase
   2 Reduced glutathione + Hydrogen peroxide => Oxidized glutathione + 2 H2O  (cytosol)
   Genes: c2106

3. agmatine/putrescine antiporter (periplasm)
   Putrescine [cytosol] + Agmatine [periplasm] <=> Agmatine [cytosol] + Putrescine [periplasm]
   Genes: c0662

4. fe[e] Exchange
   Iron => fe_e  (extracellular space)

Boundary reactions, extracellular space, leaves the system: 4-Hydroxyphenylacetate; 4-Aminobenzoate; cis-Aconitate; Ferrioxamine-B; tricarballylate; Trithionate; 4-Hydroxy-L-threonine; Ferrioxamine-E; Phosphoenolpyruvate; 2-3-dihydroxybenzoylserine trimer; Tetrathionate; Salmochelin-S4; D-Tagatose; Oxaloacetate; Salmochelin-S2-Fe-III; Ferrioxamine-E-fe; L-Cystine; 2-3-dihydroxybenzoylserine trimer-Fe-III; 2-Deoxy-D-ribose; Ferrioxamine-B-fe; Salmochelin-S4-Fe-III; D-Glycerate-2-phosphate; Formamide; Membrane LPS mixture; Salmochelin-SX; 2-Aminoethylphosphonate; Isocitrate; O-antigen-x20-core-oligosaccharide-lipid-A; residual-atoms-of-reaction-DMBZIDSYN; Salmochelin-S2; N-Ribosylnicotinamide; Aminoimidazole-riboside; 1-deoxy-D-xylulose; 3-Phospho-D-glycerate; Undecaprenyl diphosphate galactose-rhamnose-mannose-abequose; Ferrioxamine-G-fe; Undecaprenyl diphosphate galactose-rhamnose-mannose-abequose-acetyl; L-gulonate; Ferrioxamine-G; Diacetyl; (R,R)-2,3-Butanediol; 1,3-Propanediol; Ribitol; cellobiose; Benzoate; D-Arabitol; KO-KDO-LIPID A.

Boundary reactions, extracellular space, closed by default: Chitobiose.

Subsystem: Exchange